A KEGG organism pathway
Organism: Nitrobacter vulgaris MLSD-S22
The steps and any description are KEGG's general ones. This genome's genes are matched to them by orthology.
Only part of this genome's gene assignments is listed here.

[Reaction sequence 1 (genes listed for only part of it)]
(1) beta-D-Glucose 6-phosphate <=> D-Glucono-1,5-lactone 6-phosphate. Reaction R02736 or R10907.
(2) D-Glucono-1,5-lactone 6-phosphate <=> 6-Phospho-D-gluconate. Reaction R02035.
(3) 6-Phospho-D-gluconate <=> D-Ribulose 5-phosphate. 6-Phospho-D-gluconate + NADP+ <=> D-Ribulose 5-phosphate + CO2 + NADPH + H+ (R01528, EC 1.1.1.44). Catalysed by 6-phosphogluconate dehydrogenase: gnd (ACS5HD_19490). Alternatively: 6-Phospho-D-gluconate + NAD+ <=> D-Ribulose 5-phosphate + CO2 + NADH + H+ (R10221, EC 1.1.1.343). Catalysed by 6-phosphogluconate dehydrogenase: gnd.

[Further reactions]
- Acetyl-CoA <=> Malonyl-CoA. ATP + Acetyl-CoA + HCO3- <=> ADP + Orthophosphate + Malonyl-CoA (R00742, EC 6.4.1.2). Catalysed by acetyl-CoA carboxylase, biotin carboxylase subunit: accC (ACS5HD_14395); acetyl-CoA carboxylase carboxyl transferase subunit beta: accD (ACS5HD_04520).
- (R)-Methylmalonyl-CoA <=> Succinyl-CoA (R00833, EC 5.4.99.2). Catalysed by methylmalonyl-CoA mutase: scpA (ACS5HD_16805).
- Pyruvate <=> Phosphoenolpyruvate. ATP + Pyruvate + Orthophosphate <=> AMP + Phosphoenolpyruvate + Diphosphate (R00206, EC 2.7.9.1). Catalysed by pyruvate, orthophosphate dikinase: ppdK (ACS5HD_19830).
- Succinate <=> Succinyl-CoA. ATP + Succinate + CoA <=> ADP + Orthophosphate + Succinyl-CoA (R00405, EC 6.2.1.5). Catalysed by succinyl-CoA synthetase alpha subunit: sucD (ACS5HD_06885); succinyl-CoA synthetase beta subunit: sucC (ACS5HD_06890).
- 2-Oxoglutarate <=> L-Glutamate. L-Glutamate + NADP+ + H2O <=> 2-Oxoglutarate + Ammonia + NADPH + H+ (R00248, EC 1.4.1.13). Catalysed by glutamate synthase (NADPH) large chain: gltB (ACS5HD_02535).
- 3-Phospho-D-glyceroyl phosphate <=> D-Glyceraldehyde 3-phosphate. D-Glyceraldehyde 3-phosphate + Orthophosphate + NAD+ <=> 3-Phospho-D-glyceroyl phosphate + NADH + H+ (R01061, EC 1.2.1.12). Catalysed by glyceraldehyde 3-phosphate dehydrogenase (phosphorylating): gap (ACS5HD_20005).
- 2-(1,2-Epoxy-1,2-dihydrophenyl)acetyl-CoA <=> 2-Oxepin-2(3H)-ylideneacetyl-CoA (R09837, EC 5.3.3.18). Catalysed by 2-(1,2-epoxy-1,2-dihydrophenyl)acetyl-CoA isomerase: paaG (ACS5HD_03195).
- 3-Oxo-5,6-dehydrosuberyl-CoA <=> 5-Carboxy-2-pentenoyl-CoA. 3-Oxo-5,6-dehydrosuberyl-CoA + CoA <=> 5-Carboxy-2-pentenoyl-CoA + Acetyl-CoA (R09839, EC 2.3.1.223). Catalysed by 2-(1,2-epoxy-1,2-dihydrophenyl)acetyl-CoA isomerase: paaG.
- Acetate <=> Acetyl-CoA. ATP + Acetate + CoA <=> AMP + Diphosphate + Acetyl-CoA (R00235, EC 6.2.1.1). Catalysed by acetyl-CoA synthetase: acs (ACS5HD_06960).
- D-Fructose 6-phosphate <=> D-Fructose 1,6-bisphosphate. ATP + D-Fructose 6-phosphate <=> ADP + D-Fructose 1,6-bisphosphate (R00756, EC 2.7.1.11). Catalysed by ATP-dependent phosphofructokinase / diphosphate-dependent phosphofructokinase: ACS5HD_18340.
- Sulfate <=> Adenylyl sulfate. ATP + Sulfate <=> Diphosphate + Adenylyl sulfate (R00529, EC 2.7.7.4). Catalysed by bifunctional enzyme CysN/CysC: cysC (ACS5HD_20150); sulfate adenylyltransferase subunit 2: cysD (ACS5HD_20145).
- Adenylyl sulfate <=> 3'-Phosphoadenylyl sulfate. ATP + Adenylyl sulfate <=> ADP + 3'-Phosphoadenylyl sulfate (R00509, EC 2.7.1.25). Catalysed by bifunctional enzyme CysN/CysC: cysC.
- 2-Oxo-2,3-dihydrofuran-5-acetate <=> 3-Oxoadipate. 2-Oxo-2,3-dihydrofuran-5-acetate + H2O <=> 3-Oxoadipate (R02991, EC 3.1.1.24). Catalysed by 3-oxoadipate enol-lactonase: pcaD (ACS5HD_16640).
- Pyruvate <=> Phosphoenolpyruvate. ATP + Pyruvate <=> ADP + Phosphoenolpyruvate (R00200, EC 2.7.1.40). Catalysed by pyruvate kinase: pyk (ACS5HD_10190).
- Pyruvate <=> Acetyl-CoA. Pyruvate + CoA + NAD+ <=> Acetyl-CoA + CO2 + NADH + H+ (R00209, EC 1.2.1.104). Catalysed by dihydrolipoyl dehydrogenase: lpdA (ACS5HD_06865), lpdA (ACS5HD_14860).
- L-Glutamate <=> L-Glutamine. 2 L-Glutamate + NADP+ <=> L-Glutamine + 2-Oxoglutarate + NADPH + H+ (R00114, EC 1.4.1.13). Catalysed by glutamate synthase (NADPH) large chain: gltB.
- 2-Oxoglutarate <=> Succinyl-CoA. 2-Oxoglutarate + CoA + NAD+ <=> Succinyl-CoA + CO2 + NADH + H+ (R08549, EC 1.2.1.105). Catalysed by dihydrolipoyl dehydrogenase: lpdA; 2-oxoglutarate dehydrogenase E2 component (dihydrolipoamide succinyltransferase): odhB (ACS5HD_06875).
- L-Glutamate <=> L-Glutamyl-tRNA(Glu). tRNA(Glu) + L-Glutamate + ATP <=> L-Glutamyl-tRNA(Glu) + Diphosphate + AMP (R05578, EC 6.1.1.17). Catalysed by glutamyl-tRNA synthetase: gltX (ACS5HD_15170).
- D-Fructose 6-phosphate <=> D-Fructose 1,6-bisphosphate. Diphosphate + D-Fructose 6-phosphate <=> Orthophosphate + D-Fructose 1,6-bisphosphate (R00764, EC 2.7.1.90). Catalysed by ATP-dependent phosphofructokinase / diphosphate-dependent phosphofructokinase: ACS5HD_18340.
- L-Serine <=> O-Acetyl-L-serine. L-Serine + Acetyl-CoA <=> O-Acetyl-L-serine + CoA (R00586, EC 2.3.1.30). Catalysed by serine O-acetyltransferase: cysE (ACS5HD_16450).
- 4-Maleylacetoacetate <=> 4-Fumarylacetoacetate (R03181, EC 5.2.1.2). Catalysed by maleylacetoacetate isomerase: maiA (ACS5HD_08685).
- Sulfite <=> Sulfate. Sulfite + H2O + 2 Ferricytochrome c <=> Sulfate + 2 Ferrocytochrome c + 2 H+ (R00528, EC 1.8.2.1). Catalysed by sulfite dehydrogenase (cytochrome) subunit A: sorA (ACS5HD_02875).
- D-Glucose 1-phosphate <=> UDP-glucose. UTP + D-Glucose 1-phosphate <=> Diphosphate + UDP-glucose (R00289, EC 2.7.7.9). Catalysed by UTP--glucose-1-phosphate uridylyltransferase: ACS5HD_02560.
- O-Phospho-L-serine <=> L-Serine. O-Phospho-L-serine + H2O <=> L-Serine + Orthophosphate (R00582, EC 3.1.3.3). Catalysed by phosphoserine phosphatase: serB (ACS5HD_18035).
- LL-2,6-Diaminoheptanedioate <=> meso-2,6-Diaminoheptanedioate (R02735, EC 5.1.1.7). Catalysed by diaminopimelate epimerase: dapF (ACS5HD_20200).
- 2,3,4,5-Tetrahydrodipicolinate <=> (2S,4S)-4-Hydroxy-2,3,4,5-tetrahydrodipicolinate. 2,3,4,5-Tetrahydrodipicolinate + NAD+ + H2O <=> (2S,4S)-4-Hydroxy-2,3,4,5-tetrahydrodipicolinate + NADH + H+ (R04198, EC 1.17.1.8). Catalysed by 4-hydroxy-tetrahydrodipicolinate reductase: dapB (ACS5HD_03915).
- 2,3,4,5-Tetrahydrodipicolinate <=> (2S,4S)-4-Hydroxy-2,3,4,5-tetrahydrodipicolinate. 2,3,4,5-Tetrahydrodipicolinate + NADP+ + H2O <=> (2S,4S)-4-Hydroxy-2,3,4,5-tetrahydrodipicolinate + NADPH + H+ (R04199, EC 1.17.1.8). Catalysed by 4-hydroxy-tetrahydrodipicolinate reductase: dapB.
- 2,3,4,5-Tetrahydrodipicolinate <=> N-Succinyl-2-L-amino-6-oxoheptanedioate. Succinyl-CoA + 2,3,4,5-Tetrahydrodipicolinate + H2O <=> CoA + N-Succinyl-2-L-amino-6-oxoheptanedioate (R04365, EC 2.3.1.117). Catalysed by 2,3,4,5-tetrahydropyridine-2,6-dicarboxylate N-succinyltransferase: dapD (ACS5HD_02980).

The pathway described above: Microbial metabolism in diverse environments - Nitrobacter vulgaris MLSD-S22
KEGG pathway nvb01120
Class: Pathway map
